# Microbial metabolism in diverse environments - Nocardiopsis akebiae (part 1 of 2)
KEGG pathway nake01120
Organism: Nocardiopsis akebiae (Prokaryotes > Bacteria > Actinomycetota > Nocardiopsis)
Derived from the reference map by orthology, which does not show that the pathway is active here.
Class: Pathway map

Pentose phosphate pathway (Pentose phosphate cycle) (module M00004, complete in this genome):
Step 1: beta-D-Glucose 6-phosphate <=> D-Glucono-1,5-lactone 6-phosphate. beta-D-Glucose 6-phosphate + NADP+ <=> D-Glucono-1,5-lactone 6-phosphate + NADPH + H+ (R02736, EC 1.1.1.363, 1.1.1.49). Catalysed by glucose-6-phosphate 1-dehydrogenase: zwf (KGD83_01445), KGD83_10720. Alternatively: beta-D-Glucose 6-phosphate + NAD+ <=> D-Glucono-1,5-lactone 6-phosphate + NADH + H+ (R10907, EC 1.1.1.363). Catalysed by glucose-6-phosphate 1-dehydrogenase: zwf, KGD83_10720.
Step 2: D-Glucono-1,5-lactone 6-phosphate <=> 6-Phospho-D-gluconate. D-Glucono-1,5-lactone 6-phosphate + H2O <=> 6-Phospho-D-gluconate (R02035, EC 3.1.1.31). Catalysed by 6-phosphogluconolactonase: pgl (KGD83_10710).
Step 3: 6-Phospho-D-gluconate <=> D-Ribulose 5-phosphate. 6-Phospho-D-gluconate + NADP+ <=> D-Ribulose 5-phosphate + CO2 + NADPH + H+ (R01528, EC 1.1.1.44). Catalysed by 6-phosphogluconate dehydrogenase: gnd (KGD83_00780). Alternatively: 6-Phospho-D-gluconate + NAD+ <=> D-Ribulose 5-phosphate + CO2 + NADH + H+ (R10221, EC 1.1.1.343). Catalysed by 6-phosphogluconate dehydrogenase: gnd.
Step 4: D-Ribulose 5-phosphate <=> D-Xylulose 5-phosphate (R01529, EC 5.1.3.1). Catalysed by ribulose-phosphate 3-epimerase: rpe (KGD83_21320).
Step 5: From the product of step 3: D-Ribulose 5-phosphate <=> D-Ribose 5-phosphate. D-Ribose 5-phosphate <=> D-Ribulose 5-phosphate (R01056, EC 5.3.1.6). Catalysed by ribose 5-phosphate isomerase B: KGD83_08030.
Step 6: D-Ribose 5-phosphate + D-Xylulose 5-phosphate <=> Sedoheptulose 7-phosphate + D-Glyceraldehyde 3-phosphate. Sedoheptulose 7-phosphate + D-Glyceraldehyde 3-phosphate <=> D-Ribose 5-phosphate + D-Xylulose 5-phosphate (R01641, EC 2.2.1.1). Catalysed by transketolase: KGD83_05215, KGD83_05220, KGD83_10730, KGD83_13075, KGD83_13080.
Step 7: Sedoheptulose 7-phosphate + D-Glyceraldehyde 3-phosphate <=> D-Erythrose 4-phosphate + D-Fructose 6-phosphate (R08575, EC 2.2.1.2). Catalysed by transaldolase: tal (KGD83_10725).
Step 8: D-Erythrose 4-phosphate + D-Xylulose 5-phosphate <=> D-Fructose 6-phosphate + D-Glyceraldehyde 3-phosphate. D-Fructose 6-phosphate + D-Glyceraldehyde 3-phosphate <=> D-Erythrose 4-phosphate + D-Xylulose 5-phosphate (R01067, EC 2.2.1.1). Catalysed by transketolase: KGD83_05215, KGD83_05220, KGD83_10730, KGD83_13075, KGD83_13080.
Step 9: D-Fructose 6-phosphate <=> alpha-D-Glucose 6-phosphate. alpha-D-Glucose 6-phosphate <=> D-Fructose 6-phosphate (R13199, EC 5.3.1.9). Catalysed by glucose-6-phosphate isomerase: pgi (KGD83_12720).
Step 10: alpha-D-Glucose 6-phosphate <=> beta-D-Glucose 6-phosphate (R02739, EC 5.3.1.9). Catalysed by glucose-6-phosphate isomerase: pgi.

Ectoine biosynthesis, aspartate => ectoine (module M00033, complete in this genome):
Step 1: L-Aspartate <=> 4-Phospho-L-aspartate. ATP + L-Aspartate <=> ADP + 4-Phospho-L-aspartate (R00480, EC 2.7.2.4). Catalysed by aspartate kinase: KGD83_01085.
Step 2: 4-Phospho-L-aspartate <=> L-Aspartate 4-semialdehyde. L-Aspartate 4-semialdehyde + Orthophosphate + NADP+ <=> 4-Phospho-L-aspartate + NADPH + H+ (R02291, EC 1.2.1.11). Catalysed by aspartate-semialdehyde dehydrogenase: KGD83_01090.
Step 3: L-Aspartate 4-semialdehyde <=> L-2,4-Diaminobutanoate. L-Glutamate + L-Aspartate 4-semialdehyde <=> 2-Oxoglutarate + L-2,4-Diaminobutanoate (R06977, EC 2.6.1.76). Catalysed by diaminobutyrate-2-oxoglutarate transaminase: ectB (KGD83_25665).
Step 4: L-2,4-Diaminobutanoate <=> N(gamma)-Acetyldiaminobutyrate. L-2,4-Diaminobutanoate + Acetyl-CoA <=> N(gamma)-Acetyldiaminobutyrate + CoA (R06978, EC 2.3.1.178). Catalysed by L-2,4-diaminobutyric acid acetyltransferase: ectA (KGD83_25670).
Step 5: N(gamma)-Acetyldiaminobutyrate <=> Ectoine. N(gamma)-Acetyldiaminobutyrate <=> H2O + Ectoine (R06979, EC 4.2.1.108). Catalysed by L-ectoine synthase: KGD83_25660.

Entner-Doudoroff pathway, glucose-6P => glyceraldehyde-3P + pyruvate (module M00008, complete in this genome):
Step 1: beta-D-Glucose 6-phosphate <=> D-Glucono-1,5-lactone 6-phosphate. Reaction R02736 (zwf, KGD83_10720), as in step 1 of module M00004.
Step 2: D-Glucono-1,5-lactone 6-phosphate <=> 6-Phospho-D-gluconate. Reaction R02035 (pgl), as in step 2 of module M00004.
Step 3: 6-Phospho-D-gluconate <=> 2-Dehydro-3-deoxy-6-phospho-D-gluconate. 6-Phospho-D-gluconate <=> 2-Dehydro-3-deoxy-6-phospho-D-gluconate + H2O (R02036, EC 4.2.1.12). Catalysed by phosphogluconate dehydratase: edd (KGD83_01450).
Step 4: 2-Dehydro-3-deoxy-6-phospho-D-gluconate <=> D-Glyceraldehyde 3-phosphate + Pyruvate (R05605, EC 4.1.2.14). Catalysed by 2-dehydro-3-deoxyphosphogluconate aldolase / (4S)-4-hydroxy-2-oxoglutarate aldolase: eda (KGD83_01455), eda (KGD83_08700), KGD83_18940.

Dissimilatory nitrate reduction, nitrate => ammonia (module M00530, complete in this genome):
Step 1: Nitrate <=> Nitrite. Nitrite + Acceptor + H2O <=> Nitrate + Reduced acceptor (R00798, EC 1.7.99.-). Catalysed by assimilatory nitrate reductase electron transfer subunit: KGD83_14700; nitrate reductase / nitrite oxidoreductase, alpha subunit: KGD83_02870; nitrate reductase / nitrite oxidoreductase, beta subunit: narH (KGD83_02875); assimilatory nitrate reductase catalytic subunit: KGD83_14705; nitrate reductase gamma subunit: narI (KGD83_02885). Alternatively: Nitrate + Hydroquinone <=> Nitrite + Quinone + H2O (R09497, EC 1.7.5.1). Catalysed by nitrate reductase / nitrite oxidoreductase, alpha subunit: KGD83_02870; nitrate reductase / nitrite oxidoreductase, beta subunit: narH; nitrate reductase gamma subunit: narI.
Step 2: Nitrite <=> Ammonia. Ammonia + 3 NAD+ + 2 H2O <=> Nitrite + 3 NADH + 3 H+ (R00787, EC 1.7.1.15). Catalysed by nitrite reductase (NADH) large subunit: nirB (KGD83_14665); nitrite reductase (NADH) small subunit: nirD (KGD83_14660).

CAM (Crassulacean acid metabolism), dark (module M00168, complete in this genome):
Step 1: Phosphoenolpyruvate + CO2 <=> Oxaloacetate. Orthophosphate + Oxaloacetate <=> H2O + Phosphoenolpyruvate + CO2 (R00345, EC 4.1.1.31). Catalysed by phosphoenolpyruvate carboxylase: KGD83_05530.
Step 2: Oxaloacetate <=> (S)-Malate. (S)-Malate + NAD+ <=> Oxaloacetate + NADH + H+ (R00342, EC 1.1.1.37). Catalysed by malate dehydrogenase: KGD83_21870.

Reductive citrate cycle (Arnon-Buchanan cycle) (module M00173, partly present):
Step 1: Acetyl-CoA <=> Pyruvate. 2 Reduced ferredoxin + Acetyl-CoA + CO2 + 2 H+ <=> 2 Oxidized ferredoxin + Pyruvate + CoA (R01196, EC 1.2.7.11). Catalysed by 2-oxoglutarate/2-oxoacid ferredoxin oxidoreductase subunit alpha: KGD83_26310; 2-oxoglutarate/2-oxoacid ferredoxin oxidoreductase subunit beta: KGD83_26315.
Step 2: Pyruvate <=> Phosphoenolpyruvate. ATP + Pyruvate + Orthophosphate <=> AMP + Phosphoenolpyruvate + Diphosphate (R00206, EC 2.7.9.1). Catalysed by pyruvate, orthophosphate dikinase: ppdK (KGD83_22000).
Step 3: Phosphoenolpyruvate <=> Oxaloacetate. Reaction R00345 (KGD83_05530), as in step 1 of module M00168.
* Alternative to steps 2-3: Pyruvate <=> Oxaloacetate. ATP + Pyruvate + HCO3- <=> ADP + Orthophosphate + Oxaloacetate (R00344, EC 6.4.1.1). Catalysed by pyruvate carboxylase: KGD83_19785.
Step 4: Oxaloacetate <=> (S)-Malate. Reaction R00342 (KGD83_21870), as in step 2 of module M00168.
Step 5: (S)-Malate <=> Fumarate. (S)-Malate <=> Fumarate + H2O (R01082, EC 4.2.1.2). Catalysed by fumarate hydratase, class II: KGD83_25270.
Step 6: Fumarate <=> Succinate. Quinone + Succinate <=> Hydroquinone + Fumarate (R02164, EC 1.3.5.1). Catalysed by succinate dehydrogenase flavoprotein subunit: KGD83_05570, KGD83_05590; succinate dehydrogenase iron-sulfur subunit: KGD83_05565, KGD83_05595; succinate dehydrogenase cytochrome b subunit: KGD83_05585.
Step 7: Succinate <=> Succinyl-CoA. ATP + Succinate + CoA <=> ADP + Orthophosphate + Succinyl-CoA (R00405, EC 6.2.1.5). Catalysed by succinyl-CoA synthetase alpha subunit: sucD (KGD83_04655), sucD (KGD83_25505); succinyl-CoA synthetase beta subunit: sucC (KGD83_04650), sucC (KGD83_25510).
Step 8: Succinyl-CoA <=> 2-Oxoglutarate. 2 Reduced ferredoxin + Succinyl-CoA + CO2 + 2 H+ <=> 2 Oxidized ferredoxin + 2-Oxoglutarate + CoA (R01197, EC 1.2.7.11, 1.2.7.3). Catalysed by 2-oxoglutarate/2-oxoacid ferredoxin oxidoreductase subunit alpha: KGD83_26310; 2-oxoglutarate/2-oxoacid ferredoxin oxidoreductase subunit beta: KGD83_26315.
Step 9: 2-Oxoglutarate <=> Isocitrate. Isocitrate + NADP+ <=> 2-Oxoglutarate + CO2 + NADPH + H+ (R00267, EC 1.1.1.42). Catalysed by isocitrate dehydrogenase: KGD83_05430.
Step 10: Isocitrate <=> cis-Aconitate. Isocitrate <=> cis-Aconitate + H2O (R01900, EC 4.2.1.3). Catalysed by aconitate hydratase: acnA (KGD83_11270), KGD83_27090.
Step 11: cis-Aconitate <=> Citrate. Citrate <=> cis-Aconitate + H2O (R01325, EC 4.2.1.3). Catalysed by aconitate hydratase: acnA, KGD83_27090.
Step 12: Citrate <=> (3S)-Citryl-CoA. Reaction R01322. No gene is listed for this step.
Step 13: (3S)-Citryl-CoA <=> Oxaloacetate + Acetyl-CoA. Reaction R00354. No gene is listed for this step.

Reductive pentose phosphate cycle (Calvin cycle) (module M00165, partly present):
Step 1: CO2 + D-Ribulose 1,5-bisphosphate <=> 3-Phospho-D-glycerate. Reaction R00024. No gene is listed for this step.
Step 2: 3-Phospho-D-glycerate <=> 3-Phospho-D-glyceroyl phosphate. ATP + 3-Phospho-D-glycerate <=> ADP + 3-Phospho-D-glyceroyl phosphate (R01512, EC 2.7.2.3). Catalysed by phosphoglycerate kinase: KGD83_10545.
Step 3: 3-Phospho-D-glyceroyl phosphate <=> D-Glyceraldehyde 3-phosphate. D-Glyceraldehyde 3-phosphate + Orthophosphate + NAD+ <=> 3-Phospho-D-glyceroyl phosphate + NADH + H+ (R01061, EC 1.2.1.12). Catalysed by glyceraldehyde 3-phosphate dehydrogenase (phosphorylating): gap (KGD83_10540).
Step 4: D-Glyceraldehyde 3-phosphate <=> Glycerone phosphate (R01015, EC 5.3.1.1). Catalysed by triosephosphate isomerase (TIM): tpiA (KGD83_10550).
Step 5: D-Glyceraldehyde 3-phosphate + Glycerone phosphate <=> D-Fructose 1,6-bisphosphate. D-Fructose 1,6-bisphosphate <=> Glycerone phosphate + D-Glyceraldehyde 3-phosphate (R01068, EC 4.1.2.13). Catalysed by fructose-bisphosphate aldolase, class II: fbaA (KGD83_01990), KGD83_13800.
Step 6: D-Fructose 1,6-bisphosphate <=> D-Fructose 6-phosphate. D-Fructose 1,6-bisphosphate + H2O <=> D-Fructose 6-phosphate + Orthophosphate (R00762, EC 3.1.3.11). Catalysed by fructose-1,6-bisphosphatase II: glpX (KGD83_25235).
Step 7: D-Fructose 6-phosphate + D-Glyceraldehyde 3-phosphate <=> D-Erythrose 4-phosphate + D-Xylulose 5-phosphate. Reaction R01067 (KGD83_05215, KGD83_05220, KGD83_10730, KGD83_13075, KGD83_13080), as in step 8 of module M00004.
Step 8: D-Erythrose 4-phosphate + Glycerone phosphate <=> Sedoheptulose 1,7-bisphosphate. Sedoheptulose 1,7-bisphosphate <=> Glycerone phosphate + D-Erythrose 4-phosphate (R01829, EC 4.1.2.13). Catalysed by fructose-bisphosphate aldolase, class II: fbaA, KGD83_13800.
Step 9: From the product of step 7: D-Erythrose 4-phosphate + D-Fructose 6-phosphate <=> Sedoheptulose 7-phosphate + D-Glyceraldehyde 3-phosphate. Reaction R08575 (tal), as in step 7 of module M00004.
Step 10: From the product of step 8: Sedoheptulose 1,7-bisphosphate <=> Sedoheptulose 7-phosphate. Reaction R01845. No gene is listed for this step.
Step 11: Sedoheptulose 7-phosphate + D-Glyceraldehyde 3-phosphate <=> D-Ribose 5-phosphate + D-Xylulose 5-phosphate. Reaction R01641 (KGD83_05215, KGD83_05220, KGD83_10730, KGD83_13075, KGD83_13080), as in step 6 of module M00004.
Step 12: D-Ribose 5-phosphate <=> D-Ribulose 5-phosphate. Reaction R01056 (KGD83_08030), as in step 5 of module M00004.
Step 13: From the product of step 11: D-Xylulose 5-phosphate <=> D-Ribulose 5-phosphate. Reaction R01529 (rpe), as in step 4 of module M00004.
Step 14: D-Ribulose 5-phosphate <=> D-Ribulose 1,5-bisphosphate. Reaction R01523. No gene is listed for this step.

Phenylacetate degradation, phenylaxetate => acetyl-CoA/succinyl-CoA (module M00878, partly present):
Step 1: Phenylacetic acid <=> Phenylacetyl-CoA. ATP + Phenylacetic acid + CoA <=> AMP + Diphosphate + Phenylacetyl-CoA (R02539, EC 6.2.1.30). Catalysed by phenylacetate-CoA ligase: paaF (KGD83_13115).
Step 2: Phenylacetyl-CoA <=> 2-(1,2-Epoxy-1,2-dihydrophenyl)acetyl-CoA. Phenylacetyl-CoA + Oxygen + NADPH + H+ <=> 2-(1,2-Epoxy-1,2-dihydrophenyl)acetyl-CoA + H2O + NADP+ (R09838, EC 1.14.13.149). Catalysed by ring-1,2-phenylacetyl-CoA epoxidase subunit PaaA: paaA (KGD83_13140); ring-1,2-phenylacetyl-CoA epoxidase subunit PaaB: paaB (KGD83_13145); ring-1,2-phenylacetyl-CoA epoxidase subunit PaaC: paaC (KGD83_13150); ring-1,2-phenylacetyl-CoA epoxidase subunit PaaD: paaJ (KGD83_13155); ring-1,2-phenylacetyl-CoA epoxidase subunit PaaE: paaK (KGD83_13160).
Step 3: 2-(1,2-Epoxy-1,2-dihydrophenyl)acetyl-CoA <=> 2-Oxepin-2(3H)-ylideneacetyl-CoA (R09837, EC 5.3.3.18). Catalysed by 2-(1,2-epoxy-1,2-dihydrophenyl)acetyl-CoA isomerase: KGD83_13135.
Step 4: 2-Oxepin-2(3H)-ylideneacetyl-CoA <=> 3-Oxo-5,6-dehydrosuberyl-CoA semialdehyde. 2-Oxepin-2(3H)-ylideneacetyl-CoA + H2O <=> 3-Oxo-5,6-dehydrosuberyl-CoA semialdehyde (R09836, EC 3.3.2.12). Catalysed by oxepin-CoA hydrolase / 3-oxo-5,6-dehydrosuberyl-CoA semialdehyde dehydrogenase: paaZ (KGD83_00655).
Step 5: 3-Oxo-5,6-dehydrosuberyl-CoA semialdehyde <=> 3-Oxo-5,6-dehydrosuberyl-CoA. 3-Oxo-5,6-dehydrosuberyl-CoA semialdehyde + NADP+ + H2O <=> 3-Oxo-5,6-dehydrosuberyl-CoA + NADPH + H+ (R09820, EC 1.2.1.91). Catalysed by oxepin-CoA hydrolase / 3-oxo-5,6-dehydrosuberyl-CoA semialdehyde dehydrogenase: paaZ.
Step 6: 3-Oxo-5,6-dehydrosuberyl-CoA <=> 5-Carboxy-2-pentenoyl-CoA. 3-Oxo-5,6-dehydrosuberyl-CoA + CoA <=> 5-Carboxy-2-pentenoyl-CoA + Acetyl-CoA (R09839, EC 2.3.1.223). Catalysed by 2-(1,2-epoxy-1,2-dihydrophenyl)acetyl-CoA isomerase: KGD83_13135.
Step 7: 5-Carboxy-2-pentenoyl-CoA <=> (3S)-3-Hydroxyadipyl-CoA. 5-Carboxy-2-pentenoyl-CoA + H2O <=> (3S)-3-Hydroxyadipyl-CoA (R06942, EC 4.2.1.17). Catalysed by enoyl-CoA hydratase: KGD83_24560.
Step 8: (3S)-3-Hydroxyadipyl-CoA <=> 3-Oxoadipyl-CoA. (3S)-3-Hydroxyadipyl-CoA + NAD+ <=> 3-Oxoadipyl-CoA + NADH + H+ (R06941, EC 1.1.1.157). Catalysed by 3-hydroxybutyryl-CoA dehydrogenase: KGD83_13130, KGD83_24065.
Step 9: 3-Oxoadipyl-CoA <=> Succinyl-CoA. Succinyl-CoA + Acetyl-CoA <=> CoA + 3-Oxoadipyl-CoA (R00829, EC 2.3.1.16). Catalysed by acetyl-CoA acyltransferase: KGD83_11395.

Lysine degradation, bacteria, L-lysine => glutarate => succinate/acetyl-CoA (module M00957, partly present):
Step 1: L-Lysine <=> 5-Aminopentanamide. L-Lysine + Oxygen <=> 5-Aminopentanamide + CO2 + H2O (R00449, EC 1.13.12.2). Catalysed by lysine 2-monooxygenase: KGD83_07095.
Step 2: 5-Aminopentanamide <=> 5-Aminopentanoate. 5-Aminopentanamide + H2O <=> 5-Aminopentanoate + Ammonia (R02273, EC 3.5.1.30). Catalysed by 5-aminopentanamidase: KGD83_07090.
Step 3: 5-Aminopentanoate <=> 5-Oxopentanoate. 5-Aminopentanoate + 2-Oxoglutarate <=> 5-Oxopentanoate + L-Glutamate (R02274, EC 2.6.1.48). Catalysed by 4-aminobutyrate aminotransferase / (S)-3-amino-2-methylpropionate transaminase / 5-aminovalerate transaminase: gabT (KGD83_06895).
Step 4: 5-Oxopentanoate <=> Glutarate. 5-Oxopentanoate + NAD+ + H2O <=> Glutarate + NADH + H+ (R02401, EC 1.2.1.20). Catalysed by succinate-semialdehyde dehydrogenase / glutarate-semialdehyde dehydrogenase: KGD83_01370.
Step 5: Glutarate + 2-Oxoglutarate <=> (S)-2-Hydroxyglutarate + Succinate. Reaction R12216. No gene is listed for this step.
Step 6: (S)-2-Hydroxyglutarate <=> 2-Oxoglutarate. (S)-2-Hydroxyglutarate + Quinone <=> 2-Oxoglutarate + Hydroquinone (R12217, EC 1.1.5.13). Catalysed by (S)-2-hydroxyglutarate dehydrogenase: lhgO (KGD83_10345).
Step 7: From the product of step 4: Glutarate <=> Glutaryl-CoA. Reaction R13035. No gene is listed for this step.
Step 8: Glutaryl-CoA <=> Crotonoyl-CoA. Glutaryl-CoA + Electron-transferring flavoprotein <=> Crotonoyl-CoA + Reduced electron-transferring flavoprotein + CO2 (R02488, EC 1.3.8.6). Catalysed by glutaryl-CoA dehydrogenase: KGD83_21390.
Step 9: Crotonoyl-CoA <=> (S)-3-Hydroxybutanoyl-CoA. (S)-3-Hydroxybutanoyl-CoA <=> Crotonoyl-CoA + H2O (R03026, EC 4.2.1.17). Catalysed by enoyl-CoA hydratase: KGD83_24560.
Step 10: (S)-3-Hydroxybutanoyl-CoA <=> Acetoacetyl-CoA. Reaction R01975. No gene is listed for this step.
Step 11: Acetoacetyl-CoA <=> Acetyl-CoA. 2 Acetyl-CoA <=> CoA + Acetoacetyl-CoA (R00238, EC 2.3.1.16, 2.3.1.9). Catalysed by acetyl-CoA C-acetyltransferase: KGD83_04435, KGD83_24040, KGD83_25400; acetyl-CoA acyltransferase: KGD83_11395.

F420 biosynthesis, archaea (module M00378, partly present):
Step 1: 5-Amino-6-(1-D-ribitylamino)uracil <=> 5-Amino-5-(4-hydroxybenzyl)-6-(D-ribitylimino)-5,6-dihydrouracil. 5-Amino-6-(1-D-ribitylamino)uracil + L-Tyrosine + S-Adenosyl-L-methionine <=> 5-Amino-5-(4-hydroxybenzyl)-6-(D-ribitylimino)-5,6-dihydrouracil + Iminoglycine + L-Methionine + 5'-Deoxyadenosine (R12161, EC 2.5.1.147). Catalysed by FO synthase: KGD83_06355.
Step 2: 5-Amino-5-(4-hydroxybenzyl)-6-(D-ribitylimino)-5,6-dihydrouracil <=> 7,8-Didemethyl-8-hydroxy-5-deazariboflavin. 5-Amino-5-(4-hydroxybenzyl)-6-(D-ribitylimino)-5,6-dihydrouracil + S-Adenosyl-L-methionine <=> 7,8-Didemethyl-8-hydroxy-5-deazariboflavin + Ammonia + L-Methionine + 5'-Deoxyadenosine (R12162, EC 4.3.1.32). Catalysed by FO synthase: KGD83_06355.
Step 3: New starting compound: (2S)-2-Phospholactate <=> (2S)-Lactyl-2-diphospho-5'-guanosine. (2S)-2-Phospholactate + GTP <=> (2S)-Lactyl-2-diphospho-5'-guanosine + Diphosphate (R09397, EC 2.7.7.68). Catalysed by 2-phospho-L-lactate/phosphoenolpyruvate guanylyltransferase: cofC (KGD83_24885).
Step 4: (2S)-Lactyl-2-diphospho-5'-guanosine + 7,8-Didemethyl-8-hydroxy-5-deazariboflavin <=> Coenzyme F420-0. 7,8-Didemethyl-8-hydroxy-5-deazariboflavin + (2S)-Lactyl-2-diphospho-5'-guanosine <=> Coenzyme F420-0 + GMP (R09398, EC 2.7.8.28). Catalysed by LPPG:FO 2-phospho-L-lactate transferase: KGD83_06375.
Step 5: Coenzyme F420-0 <=> Coenzyme F420-1. Coenzyme F420-0 + GTP + L-Glutamate <=> Coenzyme F420-1 + GDP + Orthophosphate (R09399, EC 6.3.2.31). Catalysed by dehydro coenzyme F420 reductase / coenzyme F420-0:L-glutamate ligase / coenzyme F420-1:gamma-L-glutamate ligase: KGD83_06370.
Step 6: Coenzyme F420-1 <=> Coenzyme F420. Coenzyme F420-1 + GTP + L-Glutamate <=> Coenzyme F420 + GDP + Orthophosphate (R09400, EC 6.3.2.34). Catalysed by dehydro coenzyme F420 reductase / coenzyme F420-0:L-glutamate ligase / coenzyme F420-1:gamma-L-glutamate ligase: KGD83_06370.

Assimilatory sulfate reduction, sulfate => H2S (module M00176, partly present):
Step 1: Sulfate <=> Adenylyl sulfate. ATP + Sulfate <=> Diphosphate + Adenylyl sulfate (R00529, EC 2.7.7.4). Catalysed by sulfate adenylyltransferase subunit 1: cysN (KGD83_05340); sulfate adenylyltransferase subunit 2: cysD (KGD83_05335); sulfate adenylyltransferase: cysC (KGD83_25485).
Step 2: Adenylyl sulfate <=> 3'-Phosphoadenylyl sulfate. Reaction R00509. No gene is listed for this step.
Step 3: 3'-Phosphoadenylyl sulfate <=> Sulfite. Thioredoxin + 3'-Phosphoadenylyl sulfate <=> Thioredoxin disulfide + Sulfite + Adenosine 3',5'-bisphosphate (R02021, EC 1.8.4.8). Catalysed by phosphoadenosine phosphosulfate reductase: KGD83_11490.
Step 4: Sulfite <=> Hydrogen sulfide. Hydrogen sulfide + 6 Oxidized ferredoxin + 3 H2O <=> Sulfite + 6 Reduced ferredoxin + 6 H+ (R00859, EC 1.8.7.1). Catalysed by sulfite reductase (ferredoxin): KGD83_11500.

Further reactions:
* Acetyl-CoA <=> Malonyl-CoA. ATP + Acetyl-CoA + HCO3- <=> ADP + Orthophosphate + Malonyl-CoA (R00742, EC 6.4.1.2). Catalysed by acetyl-CoA/propionyl-CoA/long-chain acyl-CoA carboxylase, biotin carboxylase, biotin carboxyl carrier protein: KGD83_05515.
* 3-Hydroxypropionyl-CoA <=> Propenoyl-CoA. 3-Hydroxypropionyl-CoA <=> Propenoyl-CoA + H2O (R03045, EC 4.2.1.17). Catalysed by enoyl-CoA hydratase: KGD83_24560.
* Propanoyl-CoA <=> (S)-Methylmalonyl-CoA. ATP + Propanoyl-CoA + HCO3- <=> ADP + Orthophosphate + (S)-Methylmalonyl-CoA (R01859, EC 6.4.1.3). Catalysed by acetyl-CoA/propionyl-CoA/long-chain acyl-CoA carboxylase, biotin carboxylase, biotin carboxyl carrier protein: KGD83_05515; propionyl-CoA/long-chain acyl-CoA carboxylase carboxyl transferase subunit: KGD83_05525; acyl-CoA carboxylase epsilon subunit: KGD83_05520.
* (S)-Methylmalonyl-CoA <=> (R)-Methylmalonyl-CoA. (R)-Methylmalonyl-CoA <=> (S)-Methylmalonyl-CoA (R02765, EC 5.1.99.1). Catalysed by methylmalonyl-CoA/ethylmalonyl-CoA epimerase: mce (KGD83_24045).
* (R)-Methylmalonyl-CoA <=> Succinyl-CoA (R00833, EC 5.4.99.2). Catalysed by methylmalonyl-CoA mutase: scpA (KGD83_27515), KGD83_27520.
* Catechol <=> 2-Hydroxymuconate semialdehyde. Catechol + Oxygen <=> 2-Hydroxymuconate semialdehyde (R00816, EC 1.13.11.2). Catalysed by catechol 2,3-dioxygenase: KGD83_11925.
* 2-Hydroxymuconate <=> gamma-Oxalocrotonate (R03966, EC 5.3.2.6). Catalysed by 4-oxalocrotonate tautomerase: KGD83_15610.
* 4-Hydroxy-2-oxopentanoate <=> Pyruvate + Acetaldehyde. Acetaldehyde + Pyruvate <=> 4-Hydroxy-2-oxopentanoate (R00750, EC 4.1.3.39). Catalysed by 4-hydroxy 2-oxovalerate aldolase: KGD83_14260.
* 4-Methylcatechol <=> 2-Hydroxy-5-methyl-cis,cis-muconic semialdehyde. 4-Methylcatechol + Oxygen <=> 2-Hydroxy-5-methyl-cis,cis-muconic semialdehyde (R05295, EC 1.13.11.2). Catalysed by catechol 2,3-dioxygenase: KGD83_11925.
* 2-Hydroxy-5-methyl-cis,cis-muconate <=> 2-Oxo-5-methyl-cis-muconate (R05389, EC 5.3.2.6). Catalysed by 4-oxalocrotonate tautomerase: KGD83_15610.
* (2S)-Ethylmalonyl-CoA <=> (2R)-Ethylmalonyl-CoA (R09979, EC 5.1.99.1). Catalysed by methylmalonyl-CoA/ethylmalonyl-CoA epimerase: mce.
* Oxaloacetate + Acetyl-CoA <=> Citrate. Citrate + CoA <=> Acetyl-CoA + H2O + Oxaloacetate (R00351, EC 2.3.3.1). Catalysed by citrate synthase: KGD83_02960.
* Isocitrate <=> Oxalosuccinate. Isocitrate + NADP+ <=> Oxalosuccinate + NADPH + H+ (R01899, EC 1.1.1.42). Catalysed by isocitrate dehydrogenase: KGD83_05430.
* Oxalosuccinate <=> 2-Oxoglutarate. Oxalosuccinate <=> 2-Oxoglutarate + CO2 (R00268, EC 1.1.1.42). Catalysed by isocitrate dehydrogenase: KGD83_05430.
* 2-Oxoglutarate <=> L-Glutamate. L-Glutamate + NADP+ + H2O <=> 2-Oxoglutarate + Ammonia + NADPH + H+ (R00248, EC 1.4.1.13, 1.4.1.4). Catalysed by glutamate dehydrogenase (NADP+): gdhA (KGD83_15340); glutamate synthase (NADPH) large chain: gltB (KGD83_09760); glutamate synthase (NADPH) small chain: KGD83_09765.
* L-2-Aminoadipate 6-semialdehyde <=> L-2-Aminoadipate (R13037). Catalysed by L-aminoadipate-semialdehyde dehydrogenase: KGD83_15895.
* Glycine <=> L-Serine. 5,10-Methylenetetrahydrofolate + Glycine + H2O <=> Tetrahydrofolate + L-Serine (R00945, EC 2.1.2.1). Catalysed by glycine hydroxymethyltransferase: KGD83_23665.
* D-Glycerate <=> 2-Phospho-D-glycerate. D-Glycerate + ATP <=> 2-Phospho-D-glycerate + ADP (R08572, EC 2.7.1.165). Catalysed by glycerate 2-kinase: KGD83_20820.
* 2-Phospho-D-glycerate <=> Phosphoenolpyruvate. 2-Phospho-D-glycerate <=> Phosphoenolpyruvate + H2O (R00658, EC 4.2.1.11). Catalysed by enolase 1/2/3: eno (KGD83_25465).
* trans-Cinnamate <=> cis-3-(3-Carboxyethenyl)-3,5-cyclohexadiene-1,2-diol. trans-Cinnamate + Oxygen + NADH + H+ <=> cis-3-(3-Carboxyethenyl)-3,5-cyclohexadiene-1,2-diol + NAD+ (R06783, EC 1.14.12.19). Catalysed by 3-phenylpropionate/trans-cinnamate dioxygenase ferredoxin component: KGD83_10795.
* trans-3-Hydroxycinnamate <=> trans-2,3-Dihydroxycinnamate. trans-3-Hydroxycinnamate + Oxygen + NADH + H+ <=> trans-2,3-Dihydroxycinnamate + H2O + NAD+ (R06787, EC 1.14.13.127). Catalysed by 3-(3-hydroxy-phenyl)propionate hydroxylase: KGD83_16815.
* Acetate <=> Acetyl phosphate. ATP + Acetate <=> ADP + Acetyl phosphate (R00315, EC 2.7.2.1). Catalysed by acetate kinase: KGD83_14565.
* Acetate <=> Acetyl-CoA. ATP + Acetate + CoA <=> AMP + Diphosphate + Acetyl-CoA (R00235, EC 6.2.1.1). Catalysed by acetyl-CoA synthetase: acs (KGD83_00040), KGD83_14550, KGD83_19375, KGD83_23640.
* 10-Formyltetrahydrofolate <=> 5,10-Methenyltetrahydrofolate. 5,10-Methenyltetrahydrofolate + H2O <=> 10-Formyltetrahydrofolate + H+ (R01655, EC 3.5.4.9). Catalysed by methylenetetrahydrofolate dehydrogenase (NADP+) / methenyltetrahydrofolate cyclohydrolase: KGD83_05415.
* 5,10-Methenyltetrahydrofolate <=> 5,10-Methylenetetrahydrofolate. 5,10-Methylenetetrahydrofolate + NADP+ <=> 5,10-Methenyltetrahydrofolate + NADPH (R01220, EC 1.5.1.5). Catalysed by methylenetetrahydrofolate dehydrogenase (NADP+) / methenyltetrahydrofolate cyclohydrolase: KGD83_05415.
* 5,10-Methylenetetrahydrofolate <=> 5-Methyltetrahydrofolate. 5-Methyltetrahydrofolate + NAD+ <=> 5,10-Methylenetetrahydrofolate + NADH + H+ (R07168, EC 1.5.1.54). Catalysed by methylenetetrahydrofolate reductase (NADH): metF (KGD83_10070).
* Maleic acid <=> Fumarate (R01087, EC 5.2.1.1). Catalysed by maleate isomerase: KGD83_01390.
* (2R)-3-Sulfolactate <=> 3-Sulfopyruvate. (2R)-3-Sulfolactate + NAD+ <=> 3-Sulfopyruvate + NADH + H+ (R07136, EC 1.1.1.37). Catalysed by malate dehydrogenase: KGD83_21870.
* D-Galactonate <=> 2-Dehydro-3-deoxy-D-galactonate. D-Galactonate <=> 2-Dehydro-3-deoxy-D-galactonate + H2O (R03033, EC 4.2.1.6). Catalysed by galactonate dehydratase: dgoD (KGD83_18955).
* L-Ribulose 5-phosphate <=> D-Xylulose 5-phosphate (R05850, EC 5.1.3.4). Catalysed by L-ribulose-5-phosphate 4-epimerase: KGD83_21975.
* 2-Dehydro-3-deoxy-D-gluconate <=> 2-Dehydro-3-deoxy-6-phospho-D-gluconate. ATP + 2-Dehydro-3-deoxy-D-gluconate <=> ADP + 2-Dehydro-3-deoxy-6-phospho-D-gluconate (R01541, EC 2.7.1.45). Catalysed by 2-dehydro-3-deoxygluconokinase: KGD83_08710, KGD83_18945, KGD83_27620.
* 3-Oxopropanoate <=> Acetyl-CoA. 3-Oxopropanoate + CoA + NAD+ <=> Acetyl-CoA + CO2 + NADH + H+ (R00705, EC 1.2.1.18, 1.2.1.27). Catalysed by malonate-semialdehyde dehydrogenase (acetylating) / methylmalonate-semialdehyde dehydrogenase: KGD83_06860.
* 3-Oxopropanoate <=> Acetyl-CoA. 3-Oxopropanoate + CoA + NADP+ <=> Acetyl-CoA + CO2 + NADPH + H+ (R00706, EC 1.2.1.18). Catalysed by malonate-semialdehyde dehydrogenase (acetylating) / methylmalonate-semialdehyde dehydrogenase: KGD83_06860.
* D-Fructose 6-phosphate <=> D-Fructose 1,6-bisphosphate. ATP + D-Fructose 6-phosphate <=> ADP + D-Fructose 1,6-bisphosphate (R00756, EC 2.7.1.11). Catalysed by ATP-dependent phosphofructokinase / diphosphate-dependent phosphofructokinase: KGD83_10010.
* 2-Oxo-2,3-dihydrofuran-5-acetate <=> 3-Oxoadipate. 2-Oxo-2,3-dihydrofuran-5-acetate + H2O <=> 3-Oxoadipate (R02991, EC 3.1.1.24). Catalysed by 3-oxoadipate enol-lactonase: pcaD (KGD83_14140), KGD83_28025.
* (Z)-But-2-ene-1,2,3-tricarboxylate <=> (2S,3R)-3-Hydroxybutane-1,2,3-tricarboxylate. (2S,3R)-3-Hydroxybutane-1,2,3-tricarboxylate <=> (Z)-But-2-ene-1,2,3-tricarboxylate + H2O (R04425, EC 4.2.1.99). Catalysed by aconitate hydratase A / 2-methylisocitrate dehydratase: acnA.
* Acetaldehyde <=> Acetate. Acetaldehyde + NAD+ + H2O <=> Acetate + NADH + H+ (R00710, EC 1.2.1.3). Catalysed by aldehyde dehydrogenase (NAD+): KGD83_08020, KGD83_09375, KGD83_15920.
* Acetaldehyde <=> Acetate. Acetaldehyde + NADP+ + H2O <=> Acetate + NADPH + H+ (R00711, EC 1.2.1.-). Catalysed by aldehyde dehydrogenase: KGD83_27290.
* Glycolate <=> Glyoxylate. Glycolate + Oxygen <=> Glyoxylate + Hydrogen peroxide (R00475, EC 1.1.3.15). Catalysed by glycolate dehydrogenase FAD-linked subunit: KGD83_15530, KGD83_22315; glycolate dehydrogenase FAD-binding subunit: KGD83_22320; glycolate dehydrogenase iron-sulfur subunit: KGD83_22325.
* Glycolate <=> Glyoxylate. Glycolate + Acceptor <=> Glyoxylate + Reduced acceptor (R00476, EC 1.1.99.14). Catalysed by glycolate dehydrogenase FAD-linked subunit: KGD83_15530, KGD83_22315; glycolate dehydrogenase FAD-binding subunit: KGD83_22320; glycolate dehydrogenase iron-sulfur subunit: KGD83_22325.
* Fumarate + Acetoacetate <=> 4-Fumarylacetoacetate. Acetoacetate + Fumarate <=> 4-Fumarylacetoacetate + H2O (R01364, EC 3.7.1.2). Catalysed by fumarylacetoacetase: fahA (KGD83_16800).
* (S)-Malate <=> Glyoxylate. (S)-Malate + CoA <=> Acetyl-CoA + H2O + Glyoxylate (R00472, EC 2.3.3.9). Catalysed by malate synthase: aceB (KGD83_22310).
* Pyruvate <=> Phosphoenolpyruvate. ATP + Pyruvate <=> ADP + Phosphoenolpyruvate (R00200, EC 2.7.1.40). Catalysed by pyruvate kinase: pyk (KGD83_09780).
* 3-Phosphonopyruvate <=> Phosphonoacetaldehyde. 3-Phosphonopyruvate <=> Phosphonoacetaldehyde + CO2 (R04053, EC 4.1.1.82). Catalysed by phosphonopyruvate decarboxylase: aepY (KGD83_08790).
* Phosphoenolpyruvate <=> Enolpyruvoyl-2-diphospho-5'-guanosine. Phosphoenolpyruvate + GTP <=> Enolpyruvoyl-2-diphospho-5'-guanosine + Diphosphate (R12646, EC 2.7.7.105). Catalysed by 2-phospho-L-lactate/phosphoenolpyruvate guanylyltransferase: cofC.
* Enolpyruvoyl-2-diphospho-5'-guanosine + 7,8-Didemethyl-8-hydroxy-5-deazariboflavin <=> Dehydro coenzyme F420-0. Enolpyruvoyl-2-diphospho-5'-guanosine + 7,8-Didemethyl-8-hydroxy-5-deazariboflavin <=> GMP + Dehydro coenzyme F420-0 (R12648, EC 2.7.8.28). Catalysed by LPPG:FO 2-phospho-L-lactate transferase: KGD83_06375.
* Dehydro coenzyme F420-0 <=> Coenzyme F420-0. Coenzyme F420-0 + FMN <=> Dehydro coenzyme F420-0 + Reduced FMN (R12720, EC 1.3.8.17). Catalysed by dehydro coenzyme F420 reductase / coenzyme F420-0:L-glutamate ligase / coenzyme F420-1:gamma-L-glutamate ligase: KGD83_06370.
